# Biosynthesis of cofactors - Pantoea ananatis LMG 20103 (part 2 of 2)
KEGG pathway pam01240
Organism: Pantoea ananatis LMG 20103 (Prokaryotes > Bacteria > Enterobacteria > Pantoea)
Derived from the reference map by orthology, which does not show that the pathway is active here.

[Pyrimidine ribonucleotide biosynthesis, UMP => UDP/UTP,CDP/CTP (module M00052, complete in this genome)]
Step 4: CTP <=> CDP. ATP + CDP <=> ADP + CTP (R00570, EC 2.7.4.6). Catalysed by nucleoside-diphosphate kinase: ndk.

[NAD biosynthesis, aspartate => quinolinate => NAD (module M00115, complete in this genome)]
Step 1: L-Aspartate => Iminoaspartate. L-Aspartate + Oxygen <=> Iminoaspartate + Hydrogen peroxide (R00481, EC 1.4.3.16). Catalysed by L-aspartate oxidase: nadB (PANA_2900).
Step 2: Iminoaspartate => Quinolinate. Quinolinate + 2 H2O + Orthophosphate <=> Iminoaspartate + Glycerone phosphate (R04292, EC 2.5.1.72). Catalysed by quinolinate synthase: nadA (PANA_1193).
Step 3: Quinolinate => Nicotinate D-ribonucleotide. Nicotinate D-ribonucleotide + Diphosphate + CO2 <=> Quinolinate + 5-Phospho-alpha-D-ribose 1-diphosphate (R03348, EC 2.4.2.19). Catalysed by nicotinate-nucleotide pyrophosphorylase (carboxylating): nadC (PANA_0736).
Step 4: Nicotinate D-ribonucleotide => Deamino-NAD+. ATP + Nicotinate D-ribonucleotide <=> Diphosphate + Deamino-NAD+ (R03005, EC 2.7.7.18). Catalysed by nicotinate-nucleotide adenylyltransferase: nadD (PANA_1127).
Step 5: Deamino-NAD+ => NAD+. ATP + Deamino-NAD+ + Ammonia <=> AMP + Diphosphate + NAD+ (R00189, EC 6.3.1.5). Catalysed by NAD+ synthase: nadE (PANA_1683).

[Pantothenate biosynthesis, valine/L-aspartate => pantothenate (module M00119, complete in this genome)]
Step 1: L-Valine <=> 3-Methyl-2-oxobutanoic acid. L-Valine + 2-Oxoglutarate <=> 3-Methyl-2-oxobutanoic acid + L-Glutamate (R01214, EC 2.6.1.42). Catalysed by branched-chain amino acid aminotransferase: ilvE (PANA_3827).
Step 2: 3-Methyl-2-oxobutanoic acid => 2-Dehydropantoate. 5,10-Methylenetetrahydrofolate + 3-Methyl-2-oxobutanoic acid + H2O <=> Tetrahydrofolate + 2-Dehydropantoate (R01226, EC 2.1.2.11). Catalysed by 3-methyl-2-oxobutanoate hydroxymethyltransferase: panB (PANA_0766).
Step 3: 2-Dehydropantoate => (R)-Pantoate. (R)-Pantoate + NADP+ <=> 2-Dehydropantoate + NADPH + H+ (R02472, EC 1.1.1.169). Catalysed by 2-dehydropantoate 2-reductase: panE (PANA_0981), apbA (PANA_2449).
Step 4: New starting compound: L-Aspartate => beta-Alanine. L-Aspartate <=> beta-Alanine + CO2 (R00489, EC 4.1.1.11). Catalysed by aspartate 1-decarboxylase: panD (PANA_0764).
Step 5: (R)-Pantoate + beta-Alanine => Pantothenate. ATP + (R)-Pantoate + beta-Alanine <=> AMP + Diphosphate + Pantothenate (R02473, EC 6.3.2.1). Catalysed by pantoate--beta-alanine ligase: panC (PANA_0765).

[Coenzyme A biosynthesis, pantothenate => CoA (module M00120, complete in this genome)]
Step 1: Pantothenate => D-4'-Phosphopantothenate. ATP + Pantothenate <=> ADP + D-4'-Phosphopantothenate (R03018, EC 2.7.1.33). Catalysed by type I pantothenate kinase: coaA (PANA_0208).
Step 2: D-4'-Phosphopantothenate => (R)-4'-Phosphopantothenoyl-L-cysteine. CTP + D-4'-Phosphopantothenate + L-Cysteine <=> CMP + Diphosphate + (R)-4'-Phosphopantothenoyl-L-cysteine (R04231, EC 6.3.2.5). Catalysed by phosphopantothenoylcysteine decarboxylase / phosphopantothenate---cysteine ligase: coaBC (PANA_3905).
Step 3: (R)-4'-Phosphopantothenoyl-L-cysteine => Pantetheine 4'-phosphate. (R)-4'-Phosphopantothenoyl-L-cysteine <=> Pantetheine 4'-phosphate + CO2 (R03269, EC 4.1.1.36). Catalysed by phosphopantothenoylcysteine decarboxylase / phosphopantothenate---cysteine ligase: coaBC.
Step 4: Pantetheine 4'-phosphate => Dephospho-CoA. ATP + Pantetheine 4'-phosphate <=> Diphosphate + Dephospho-CoA (R03035, EC 2.7.7.3). Catalysed by pantetheine-phosphate adenylyltransferase: coaD (PANA_3900).
Step 5: Dephospho-CoA => CoA. ATP + Dephospho-CoA <=> ADP + CoA (R00130, EC 2.7.1.24). Catalysed by dephospho-CoA kinase: coaE (PANA_0731).

[Biotin biosynthesis, pimeloyl-ACP/CoA => biotin (module M00123, complete in this genome)]
Step 1: Pimeloyl-[acyl-carrier protein] => 8-Amino-7-oxononanoate. Pimeloyl-[acyl-carrier protein] + L-Alanine <=> 8-Amino-7-oxononanoate + Acyl-carrier protein + CO2 (R10124, EC 2.3.1.47). Catalysed by 8-amino-7-oxononanoate synthase: bioF (PANA_1215).
Step 2: New starting compound: Pimeloyl-CoA => 8-Amino-7-oxononanoate. Pimeloyl-CoA + L-Alanine <=> 8-Amino-7-oxononanoate + CoA + CO2 (R03210, EC 2.3.1.47). Catalysed by 8-amino-7-oxononanoate synthase: bioF.
Step 3: 8-Amino-7-oxononanoate => 7,8-Diaminononanoate. S-Adenosyl-L-methionine + 8-Amino-7-oxononanoate <=> S-Adenosyl-4-methylthio-2-oxobutanoate + 7,8-Diaminononanoate (R03231, EC 2.6.1.62). Catalysed by adenosylmethionine---8-amino-7-oxononanoate aminotransferase: bioA (PANA_1213).
Step 4: 7,8-Diaminononanoate => Dethiobiotin. ATP + 7,8-Diaminononanoate + CO2 <=> ADP + Orthophosphate + Dethiobiotin (R03182, EC 6.3.3.3). Catalysed by dethiobiotin synthetase: bioD (PANA_1217), ynfK (PANA_1974).
Step 5: Dethiobiotin => Biotin. Dethiobiotin + Sulfur donor + 2 S-Adenosyl-L-methionine + 2 e- + 2 H+ <=> Biotin + 2 L-Methionine + 2 5'-Deoxyadenosine (R01078, EC 2.8.1.6). Catalysed by biotin synthase: bioB (PANA_1214).

[Molybdenum cofactor biosynthesis, GTP => molybdenum cofactor (module M00880, complete in this genome)]
Step 1: GTP => (8S)-3',8-Cyclo-7,8-dihydroguanosine 5'-triphosphate. GTP + S-Adenosyl-L-methionine + Reduced acceptor <=> (8S)-3',8-Cyclo-7,8-dihydroguanosine 5'-triphosphate + 5'-Deoxyadenosine + L-Methionine + Acceptor (R09394, EC 4.1.99.22). Catalysed by GTP 3',8-cyclase: moaA (PANA_1221).
Step 2: (8S)-3',8-Cyclo-7,8-dihydroguanosine 5'-triphosphate => Precursor Z. (8S)-3',8-Cyclo-7,8-dihydroguanosine 5'-triphosphate + H2O <=> Precursor Z + Diphosphate (R11372, EC 4.6.1.17). Catalysed by cyclic pyranopterin monophosphate synthase: moaC (PANA_1223).
Step 3: Precursor Z => Molybdopterin. Precursor Z + 2 Thiocarboxy-[sulfur-carrier protein] <=> Molybdopterin + 2 Sulfur-carrier protein (R09395, EC 2.8.1.12). Catalysed by molybdopterin synthase catalytic subunit: moaE (PANA_1225).
Step 4: Molybdopterin => Adenylated molybdopterin. ATP + Molybdopterin <=> Diphosphate + Adenylated molybdopterin (R09726, EC 2.7.7.75). Catalysed by molybdopterin adenylyltransferase: moaB (PANA_1222); molybdopterin adenylyltransferase: mog (PANA_0660).
Step 5: Adenylated molybdopterin => Molybdoenzyme molybdenum cofactor. Adenylated molybdopterin + Molybdate <=> Molybdoenzyme molybdenum cofactor + AMP + H2O (R09735, EC 2.10.1.1). Catalysed by molybdopterin molybdotransferase: moeA (PANA_1294).

[Adenine ribonucleotide biosynthesis, IMP => ADP,ATP (module M00049, complete in this genome)]
Step 1: IMP => N6-(1,2-Dicarboxyethyl)-AMP. GTP + IMP + L-Aspartate <=> GDP + Orthophosphate + N6-(1,2-Dicarboxyethyl)-AMP (R01135, EC 6.3.4.4). Catalysed by adenylosuccinate synthase: purA (PANA_3532).
Step 2: N6-(1,2-Dicarboxyethyl)-AMP => AMP. N6-(1,2-Dicarboxyethyl)-AMP <=> Fumarate + AMP (R01083, EC 4.3.2.2). Catalysed by adenylosuccinate lyase: purB (PANA_1513).
Step 3: AMP => ADP. ATP + AMP <=> 2 ADP (R00127, EC 2.7.4.3). Catalysed by adenylate kinase: adk (PANA_1034).
Step 4: ADP => ATP. ATP + NDP <=> ADP + Nucleoside triphosphate (R00331, EC 2.7.4.6). Catalysed by nucleoside-diphosphate kinase: ndk.

[Lipoic acid biosynthesis, plants and bacteria, octanoyl-ACP => dihydrolipoyl-E2/H (module M00881, complete in this genome)]
Step 1: Octanoyl-[acp] => [Lipoyl-carrier protein E2]-N6-octanoyl-L-lysine. Octanoyl-[acp] + Lipoyl-carrier protein E2 <=> [Lipoyl-carrier protein E2]-N6-octanoyl-L-lysine + Acyl-carrier protein (R12427, EC 2.3.1.181). Catalysed by lipoyl(octanoyl) transferase: lipB (PANA_1119).
Step 2: [Lipoyl-carrier protein E2]-N6-octanoyl-L-lysine => Enzyme N6-(dihydrolipoyl)lysine. [Lipoyl-carrier protein E2]-N6-octanoyl-L-lysine + [Fe-S] cluster scaffold protein carrying a [4Fe-4S]2+ cluster + 2 S-Adenosyl-L-methionine + 2 Reduced [2Fe-2S] ferredoxin + 8 H+ <=> Enzyme N6-(dihydrolipoyl)lysine + [Fe-S] cluster scaffold protein + 2 Hydrogen sulfide + 4 Fe2+ + 2 L-Methionine + 2 5'-Deoxyadenosine + 2 Oxidized [2Fe-2S] ferredoxin (R12423, EC 2.8.1.8). Catalysed by lipoyl synthase: lipA (PANA_1118).
Step 3: From the substrate of step 1: Octanoyl-[acp] => [Glycine cleavage system H]-N6-octanoyl-L-lysine. Octanoyl-[acp] + Glycine cleavage system H <=> [Glycine cleavage system H]-N6-octanoyl-L-lysine + Acyl-carrier protein (R12428, EC 2.3.1.181). Catalysed by lipoyl(octanoyl) transferase: lipB.
Step 4: [Glycine cleavage system H]-N6-octanoyl-L-lysine => Dihydrolipoylprotein. [Glycine cleavage system H]-N6-octanoyl-L-lysine + [Fe-S] cluster scaffold protein carrying a [4Fe-4S]2+ cluster + 2 S-Adenosyl-L-methionine + 2 Reduced [2Fe-2S] ferredoxin + 8 H+ <=> Dihydrolipoylprotein + [Fe-S] cluster scaffold protein + 2 Hydrogen sulfide + 4 Fe2+ + 2 L-Methionine + 2 5'-Deoxyadenosine + 2 Oxidized [2Fe-2S] ferredoxin (R12424, EC 2.8.1.8). Catalysed by lipoyl synthase: lipA.

[Glutathione biosynthesis, glutamate => glutathione (module M00118, complete in this genome)]
Step 1: L-Glutamate => gamma-L-Glutamyl-L-cysteine. ATP + L-Glutamate + L-Cysteine <=> ADP + Orthophosphate + gamma-L-Glutamyl-L-cysteine (R00894, EC 6.3.2.2). Catalysed by glutamate---cysteine ligase: gshA (PANA_3028).
Step 2: gamma-L-Glutamyl-L-cysteine => Glutathione. ATP + gamma-L-Glutamyl-L-cysteine + Glycine <=> ADP + Orthophosphate + Glutathione (R00497, EC 6.3.2.3). Catalysed by glutathione synthase: gshB (PANA_3216).

[Thiamine biosynthesis, prokaryotes, AIR (+ DXP/glycine) => TMP/TPP (module M00895, partly present)]
Step 1: Sulfur-carrier protein => Adenylyl-[sulfur-carrier protein]. Reaction R07459. No gene is listed for this step.
Step 2: Adenylyl-[sulfur-carrier protein] => Thiocarboxy-[sulfur-carrier protein]. [Enzyme]-S-sulfanylcysteine + Adenylyl-[sulfur-carrier protein] + Reduced acceptor <=> AMP + Thiocarboxy-[sulfur-carrier protein] + [Enzyme]-cysteine + Acceptor (R07461, EC 2.8.1.4). Catalysed by tRNA uracil 4-sulfurtransferase: thiI (PANA_0979).
Step 3: New starting compound: Glycine => Iminoglycine. Glycine + Oxygen <=> Iminoglycine + Hydrogen peroxide (R07463, EC 1.4.3.19). Catalysed by glycine oxidase: thiO (PANA_4176).
Step 4: 1-Deoxy-D-xylulose 5-phosphate + Iminoglycine + Thiocarboxy-[sulfur-carrier protein] => 2-[(2R,5Z)-2-Carboxy-4-methylthiazol-5(2H)-ylidene]ethyl phosphate. 1-Deoxy-D-xylulose 5-phosphate + Iminoglycine + Thiocarboxy-[sulfur-carrier protein] <=> 2-[(2R,5Z)-2-Carboxy-4-methylthiazol-5(2H)-ylidene]ethyl phosphate + Sulfur-carrier protein + 2 H2O (R10247, EC 2.8.1.10). Catalysed by thiazole synthase: thiG (PANA_4174).
Step 5: 2-[(2R,5Z)-2-Carboxy-4-methylthiazol-5(2H)-ylidene]ethyl phosphate => 2-(2-Carboxy-4-methylthiazol-5-yl)ethyl phosphate. Reaction R09977. No gene is listed for this step.
Step 6: New starting compound: Aminoimidazole ribotide => 4-Amino-2-methyl-5-(phosphooxymethyl)pyrimidine. Aminoimidazole ribotide + S-Adenosyl-L-methionine <=> 4-Amino-2-methyl-5-(phosphooxymethyl)pyrimidine + 5'-Deoxyadenosine + L-Methionine + Formate + CO (R03472, EC 4.1.99.17). Catalysed by phosphomethylpyrimidine synthase: thiC (PANA_0219).
Step 7: 4-Amino-2-methyl-5-(phosphooxymethyl)pyrimidine => 4-Amino-5-hydroxymethyl-2-methylpyrimidine diphosphate. ATP + 4-Amino-2-methyl-5-(phosphooxymethyl)pyrimidine <=> ADP + 4-Amino-5-hydroxymethyl-2-methylpyrimidine diphosphate (R04509, EC 2.7.4.7). Catalysed by hydroxymethylpyrimidine/phosphomethylpyrimidine kinase: thiD (PANA_2525).
Step 8: 4-Amino-5-hydroxymethyl-2-methylpyrimidine diphosphate + 2-(2-Carboxy-4-methylthiazol-5-yl)ethyl phosphate => Thiamin monophosphate. 4-Amino-5-hydroxymethyl-2-methylpyrimidine diphosphate + 2-(2-Carboxy-4-methylthiazol-5-yl)ethyl phosphate <=> Thiamin monophosphate + Diphosphate + CO2 (R10712, EC 2.5.1.3). Catalysed by thiamine-phosphate pyrophosphorylase: thiE (PANA_0218).
Step 9: Thiamin monophosphate => Thiamin diphosphate. ATP + Thiamin monophosphate <=> ADP + Thiamin diphosphate (R00617, EC 2.7.4.16). Catalysed by thiamine-monophosphate kinase: thiL (PANA_0972).

[C1-unit interconversion, prokaryotes (module M00140, partly present)]
Step 1: Tetrahydrofolate => 5,10-Methylenetetrahydrofolate. 5,10-Methylenetetrahydrofolate + Glycine + H2O <=> Tetrahydrofolate + L-Serine (R00945, EC 2.1.2.1). Catalysed by glycine hydroxymethyltransferase: glyA1 (PANA_2877).
Step 2: 5,10-Methylenetetrahydrofolate <=> 5,10-Methenyltetrahydrofolate. 5,10-Methylenetetrahydrofolate + NADP+ <=> 5,10-Methenyltetrahydrofolate + NADPH (R01220, EC 1.5.1.5). Catalysed by methylenetetrahydrofolate dehydrogenase (NADP+) / methenyltetrahydrofolate cyclohydrolase: folD (PANA_1060).
Step 3: 5,10-Methenyltetrahydrofolate <=> 10-Formyltetrahydrofolate. 5,10-Methenyltetrahydrofolate + H2O <=> 10-Formyltetrahydrofolate + H+ (R01655, EC 3.5.4.9). Catalysed by methylenetetrahydrofolate dehydrogenase (NADP+) / methenyltetrahydrofolate cyclohydrolase: folD.
Step 4: 10-Formyltetrahydrofolate => Tetrahydrofolate. Reaction R00943. No gene is listed for this step.

[Further reactions]
1,4-Dihydroxy-2-naphthoyl-CoA => 1,4-Dihydroxy-2-naphthoate. 1,4-Dihydroxy-2-naphthoyl-CoA + H2O <=> 1,4-Dihydroxy-2-naphthoate + CoA (R07262, EC 3.1.2.28). Catalysed by 1,4-dihydroxy-2-naphthoyl-CoA hydrolase: ybdB (PANA_0445).
Demethylmenaquinol => Menaquinol. Demethylmenaquinol + S-Adenosyl-L-methionine <=> Menaquinol + S-Adenosyl-L-homocysteine (R09736, EC 2.1.1.163). Catalysed by demethylmenaquinone methyltransferase / 2-methoxy-6-polyprenyl-1,4-benzoquinol methylase: ubiE.
Cob(II)yrinate a,c diamide => Adenosyl cobyrinate a,c diamide. 2 ATP + 2 Cob(II)yrinate a,c diamide + [Reduced NADPH---hemoprotein reductase] <=> 2 Triphosphate + 2 Adenosyl cobyrinate a,c diamide + [Oxidized NADPH---hemoprotein reductase] (R12184, EC 2.5.1.17). Catalysed by cob(I)alamin adenosyltransferase: btuR (PANA_2060).
Coproporphyrin III => Fe-coproporphyrin III. Fe-coproporphyrin III + 2 H+ <=> Coproporphyrin III + Fe2+ (R11329, EC 4.99.1.9). Catalysed by protoporphyrin/coproporphyrin ferrochelatase: hemH.
D-Fructose 6-phosphate => D-Mannose 6-phosphate. D-Mannose 6-phosphate <=> D-Fructose 6-phosphate (R00772, EC 5.3.1.8). Catalysed by mannose-6-phosphate isomerase: manA (PANA_1832).
D-Glucose 1-phosphate => UDP-glucose. UTP + D-Glucose 1-phosphate <=> Diphosphate + UDP-glucose (R00289, EC 2.7.7.9). Catalysed by UTP--glucose-1-phosphate uridylyltransferase: galU (PANA_2094), galF (PANA_2494).
UDP-glucose => UDP-glucuronate. UDP-glucose + H2O + 2 NAD+ <=> UDP-glucuronate + 2 NADH + 2 H+ (R00286, EC 1.1.1.22). Catalysed by UDPglucose 6-dehydrogenase: udg (PANA_2093).
L-Gulonate => L-Gulono-1,4-lactone. L-Gulono-1,4-lactone + H2O <=> L-Gulonate (R02933, EC 3.1.1.17). Catalysed by gluconolactonase: gnl (PANA_0366), gnl (PANA_2953).
Thiamin monophosphate => Thiamine. Thiamin monophosphate + H2O <=> Thiamine + Orthophosphate (R02135, EC 3.1.3.1). Catalysed by alkaline phosphatase: phoA.
(2R)-O-Phospho-3-sulfolactate => (2R)-3-Sulfolactate. (2R)-O-Phospho-3-sulfolactate + H2O <=> (2R)-3-Sulfolactate + Orthophosphate (R05789, EC 3.1.3.71). Catalysed by 2-phosphosulfolactate phosphatase: PANA_3041.
3-Aminopropanal => beta-Alanine. 3-Aminopropanal + NAD+ + H2O <=> beta-Alanine + NADH + H+ (R00904, EC 1.2.1.3). Catalysed by aldehyde dehydrogenase (NAD+): aldA (PANA_1940), betB (PANA_2415), aldA (PANA_2443).
8-Amino-7-(carboxyamino)nonanoate => Dethiobiotin. 8-Amino-7-(carboxyamino)nonanoate + ATP <=> Dethiobiotin + ADP + Orthophosphate (R12934, EC 6.3.3.3). Catalysed by dethiobiotin synthetase: bioD, ynfK.
Chorismate => 4-Amino-4-deoxychorismate. Chorismate + L-Glutamine <=> 4-Amino-4-deoxychorismate + L-Glutamate (R01716, EC 2.6.1.85). Catalysed by para-aminobenzoate synthetase component II: pabA (PANA_3656); para-aminobenzoate synthetase component I: pabB (PANA_2140).
4-Amino-4-deoxychorismate => 4-Aminobenzoate. 4-Amino-4-deoxychorismate <=> 4-Aminobenzoate + Pyruvate (R05553, EC 4.1.3.38). Catalysed by 4-amino-4-deoxychorismate lyase: pabC (PANA_1486).
Phylloquinone => Phylloquinol. Phylloquinone + NADH + H+ <=> Phylloquinol + NAD+ (R03816, EC 1.6.5.2). Catalysed by NAD(P)H dehydrogenase (quinone): nqo2 (PANA_0914); NAD(P)H dehydrogenase (quinone): wrbA (PANA_1410); NAD(P)H dehydrogenase (quinone): ytfG (PANA_3248).
Heme => Heme O. Heme + H2O + trans,trans-Farnesyl diphosphate <=> Heme O + Diphosphate (R07411, EC 2.5.1.141). Catalysed by heme o synthase: cyoE (PANA_0987).
GTP => 7,8-Dihydroneopterin 3'-triphosphate. GTP + H2O <=> 7,8-Dihydroneopterin 3'-triphosphate + Formate (R00424, EC 3.5.4.16). Catalysed by GTP cyclohydrolase IA: folE.
7,8-Dihydroneopterin 3'-triphosphate => 6-Pyruvoyltetrahydropterin. 7,8-Dihydroneopterin 3'-triphosphate <=> 6-Pyruvoyltetrahydropterin + Triphosphate (R04286, EC 4.2.3.12). Catalysed by 6-pyruvoyltetrahydropterin/6-carboxytetrahydropterin synthase: ygcM (PANA_3068).
4-Methyl-5-(2-phosphooxyethyl)thiazole + 4-Amino-5-hydroxymethyl-2-methylpyrimidine diphosphate => Thiamin monophosphate. 4-Amino-5-hydroxymethyl-2-methylpyrimidine diphosphate + 4-Methyl-5-(2-phosphooxyethyl)thiazole <=> Diphosphate + Thiamin monophosphate (R03223, EC 2.5.1.3). Catalysed by thiamine-phosphate pyrophosphorylase: thiE.
Menaquinone => Menaquinol. Menaquinone + H+ + NADH <=> Menaquinol + NAD+ (R02964, EC 1.6.5.2). Catalysed by NAD(P)H dehydrogenase (quinone): nqo2; NAD(P)H dehydrogenase (quinone): wrbA; NAD(P)H dehydrogenase (quinone): ytfG.
NAD+ => NADP+. ATP + NAD+ <=> ADP + NADP+ (R00104, EC 2.7.1.23). Catalysed by NAD+ kinase: ppnK (PANA_2906).
Dihydrofolate <=> Folate. Dihydrofolate + NAD+ <=> Folate + NADH + H+ (R02235, EC 1.5.1.3). Catalysed by dihydrofolate reductase: folA.
Folate => Tetrahydrofolate. Tetrahydrofolate + 2 NAD+ <=> Folate + 2 NADH + 2 H+ (R00937, EC 1.5.1.3). Catalysed by dihydrofolate reductase: folA.
Tetrahydrofolate <=> THF-L-glutamate. ATP + Tetrahydrofolate + L-Glutamate <=> ADP + Orthophosphate + THF-L-glutamate (R00942, EC 6.3.2.17). Catalysed by dihydrofolate synthase / folylpolyglutamate synthase: folC.
Folate => Tetrahydrofolate. Tetrahydrofolate + 2 NADP+ <=> Folate + 2 NADPH + 2 H+ (R00940, EC 1.5.1.3). Catalysed by dihydrofolate reductase: folA.
Dihydrofolate <=> Folate. Dihydrofolate + NADP+ <=> Folate + NADPH + H+ (R02236, EC 1.5.1.3). Catalysed by dihydrofolate reductase: folA.
UDP-glucuronate <=> UDP-D-galacturonate (R01385, EC 5.1.3.6). Catalysed by UDP-glucuronate 4-epimerase: rfbB (PANA_2092).
4-Amino-5-hydroxymethyl-2-methylpyrimidine => 4-Amino-2-methyl-5-(phosphooxymethyl)pyrimidine. ATP + 4-Amino-5-hydroxymethyl-2-methylpyrimidine <=> ADP + 4-Amino-2-methyl-5-(phosphooxymethyl)pyrimidine (R03471, EC 2.7.1.49). Catalysed by hydroxymethylpyrimidine/phosphomethylpyrimidine kinase: thiD.
5-(2-Hydroxyethyl)-4-methylthiazole => 4-Methyl-5-(2-phosphooxyethyl)thiazole. ATP + 5-(2-Hydroxyethyl)-4-methylthiazole <=> ADP + 4-Methyl-5-(2-phosphooxyethyl)thiazole (R04448, EC 2.7.1.50). Catalysed by hydroxyethylthiazole kinase: thiM (PANA_2526).
Enzyme N6-(dihydrolipoyl)lysine <=> Enzyme N6-(lipoyl)lysine. Enzyme N6-(dihydrolipoyl)lysine + NAD+ <=> Enzyme N6-(lipoyl)lysine + NADH + H+ (R07618, EC 1.8.1.4). Catalysed by dihydrolipoyl dehydrogenase: lpdA (PANA_0745).
Pyridoxal <=> Pyridoxal phosphate. ATP + Pyridoxal <=> ADP + Pyridoxal phosphate (R00174, EC 2.7.1.35). Catalysed by pyridoxine kinase: pdxY (PANA_1776).
L-Methionine => S-Adenosyl-L-methionine. Orthophosphate + Diphosphate + S-Adenosyl-L-methionine <=> ATP + L-Methionine + H2O (R00177, EC 2.5.1.6). Catalysed by S-adenosylmethionine synthetase: metK (PANA_3210).
Nicotinamide => Nicotinate. Nicotinamide + H2O <=> Nicotinate + Ammonia (R01268, EC 3.5.1.19). Catalysed by nicotinamidase/pyrazinamidase: pncA (PANA_2106).
Nicotinate => Nicotinate D-ribonucleotide. Nicotinate D-ribonucleotide + Diphosphate + ADP + Orthophosphate <=> Nicotinate + 5-Phospho-alpha-D-ribose 1-diphosphate + ATP + H2O + H+ (R01724, EC 6.3.4.21). Catalysed by nicotinate phosphoribosyltransferase: pncB (PANA_1373).
Cob(I)alamin => Cobamide coenzyme. ATP + Cob(I)alamin <=> Triphosphate + Cobamide coenzyme (R01492, EC 2.5.1.17). Catalysed by cob(I)alamin adenosyltransferase: btuR.
Pyridoxine <=> Pyridoxine phosphate. ATP + Pyridoxine <=> ADP + Pyridoxine phosphate (R01909, EC 2.7.1.35). Catalysed by pyridoxine kinase: pdxY.
L-Cysteine => [Enzyme]-S-sulfanylcysteine. [Enzyme]-cysteine + L-Cysteine <=> [Enzyme]-S-sulfanylcysteine + L-Alanine (R07460, EC 2.8.1.7). Catalysed by cysteine desulfurase: iscS (PANA_2868).
Octanoic acid => [Lipoyl-carrier protein E2]-N6-octanoyl-L-lysine. ATP + Octanoic acid + Lipoyl-carrier protein E2 <=> [Lipoyl-carrier protein E2]-N6-octanoyl-L-lysine + AMP + Diphosphate (R12429, EC 6.3.1.20). Catalysed by lipoate---protein ligase: lplA (PANA_4105).
7,8-Dihydrobiopterin => Tetrahydrobiopterin. Tetrahydrobiopterin + NADP+ <=> 7,8-Dihydrobiopterin + NADPH + H+ (R11765, EC 1.5.1.3). Catalysed by dihydrofolate reductase: folA.
THF-polyglutamate <=> THF-polyglutamate. ATP + THF-polyglutamate(n) + L-Glutamate <=> ADP + Orthophosphate + THF-polyglutamate(n+1) (R04241, EC 6.3.2.17). Catalysed by dihydrofolate synthase / folylpolyglutamate synthase: folC.

[Other genes on the map]
yhbT (PANA_0467): YhbT [K24843]

[Modules complete in this genome]
Riboflavin biosynthesis, plants and bacteria, GTP => riboflavin/FMN/FAD (M00125)
Tetrahydrofolate biosynthesis, GTP => THF (M00126)
Adenine ribonucleotide biosynthesis, IMP => ADP,ATP (M00049)
De novo pyrimidine biosynthesis, glutamine (+ PRPP) => UMP (M00051)
Pyrimidine ribonucleotide biosynthesis, UMP => UDP/UTP,CDP/CTP (M00052)
NAD biosynthesis, aspartate => quinolinate => NAD (M00115)
Ubiquinone biosynthesis, prokaryotes, chorismate (+ polyprenyl-PP) => ubiquinol (M00117)
Glutathione biosynthesis, glutamate => glutathione (M00118)
Pantothenate biosynthesis, valine/L-aspartate => pantothenate (M00119)
Coenzyme A biosynthesis, pantothenate => CoA (M00120)
Heme biosynthesis, plants and bacteria, glutamate => heme (M00121)
Biotin biosynthesis, pimeloyl-ACP/CoA => biotin (M00123)
Pyridoxal phosphate biosynthesis, erythrose-4P => pyridoxal-P (M00124)
Pimeloyl-ACP biosynthesis, BioC-BioH pathway, malonyl-ACP => pimeloyl-ACP (M00572)
Siroheme biosynthesis, glutamyl-tRNA => siroheme (M00846)
Lipoic acid biosynthesis, plants and bacteria, octanoyl-ACP => dihydrolipoyl-E2/H (M00881)
Molybdenum cofactor biosynthesis, GTP => molybdenum cofactor (M00880)
Ubiquinone biosynthesis, O2-independent, prokaryotes, chorismate (+ polyprenyl-PP) => ubiquinol (M00989)
